Pathway: Biosynthesis of various other secondary metabolites - Burkholderia pseudomallei NCTC 13179
KEGG pathway bpk00997
Organism: Burkholderia pseudomallei NCTC 13179 (Prokaryotes > Bacteria > Betaproteobacteria > Burkholderia)
The steps and any description are KEGG's general ones. This genome's genes are matched to them by orthology.
Class: Metabolism > Biosynthesis of other secondary metabolites

## Paerucumarin biosynthesis, tyrosine => paerucumarin (module M01068, partly present)
1. L-Tyrosine => (2S)-3-(4-Hydroxyphenyl)-2-isocyanopropanoate. L-Tyrosine + D-Ribulose 5-phosphate <=> (2S)-3-(4-Hydroxyphenyl)-2-isocyanopropanoate + Hydroxyacetone + Formaldehyde + Orthophosphate + H2O (R12150, EC 4.1.99.24). Catalysed by L-tyrosine isonitrile synthase: BBK_5352.
2. (2S)-3-(4-Hydroxyphenyl)-2-isocyanopropanoate => (2E)-3-(4-Hydroxyphenyl)-2-isocyanoprop-2-enoate. (2S)-3-(4-Hydroxyphenyl)-2-isocyanopropanoate + 2-Oxoglutarate + Oxygen <=> (2E)-3-(4-Hydroxyphenyl)-2-isocyanoprop-2-enoate + Succinate + CO2 + H2O (R12081, EC 1.14.20.9). Catalysed by L-tyrosine isonitrile desaturase/decarboxylase: pvcB (BBK_5353).
3. (2E)-3-(4-Hydroxyphenyl)-2-isocyanoprop-2-enoate <=> Paerucumarin (R12884). Catalysed by paerucumarin biosynthesis protein PvcC: hpaB (BBK_5354).
